A KEGG organism pathway
Organism: Streptomyces nojiriensis (Prokaryotes > Bacteria > Actinomycetota > Streptomyces)
Projected from a reference pathway through KEGG orthologs, so not all of it need apply to this organism.
Only part of this genome's gene assignments is listed here. (part 2 of 3)

Further reactions
* Malonyl-CoA <=> 3,5,7,9,11,13,15,17,19-Nonaoxo-eicosanoyl-[acp]. 10 Malonyl-CoA + Acyl-carrier protein <=> 3,5,7,9,11,13,15,17,19-Nonaoxo-eicosanoyl-[acp] + 10 CO2 + 10 CoA (R06643, EC 2.3.1.235, 2.3.1.-). Catalysed by minimal PKS ketosynthase (KS/KS alpha): JYK04_04012; minimal PKS chain-length factor (CLF/KS beta): JYK04_04013; minimal PKS acyl carrier protein: JYK04_04602.
* 7,9,12-Decaketide intermediate 1 <=> 7,9,12-Decaketide intermediate 2. 7,9,12-Decaketide intermediate 1 + NADPH + H+ <=> 7,9,12-Decaketide intermediate 2 + NADP+ (R09263, EC 1.1.1.-). Catalysed by ketoreductase: actIII_3.
* 3-Oxo-OPC8-CoA <=> OPC6-CoA. OPC6-CoA + Acetyl-CoA <=> CoA + 3-Oxo-OPC8-CoA (R07891, EC 2.3.1.16). Catalysed by acetyl-CoA acyltransferase: fadA5_1 (JYK04_02675), fadA5_2 (JYK04_03038), pcaF (JYK04_02999), paaJ_2 (JYK04_06417).
* 3-Oxo-OPC6-CoA <=> OPC4-CoA. OPC4-CoA + Acetyl-CoA <=> CoA + 3-Oxo-OPC6-CoA (R07895, EC 2.3.1.16). Catalysed by acetyl-CoA acyltransferase: fadA5_1, fadA5_2, pcaF, paaJ_2.
* 3-Oxo-OPC4-CoA <=> (+)-7-Isojasmonic acid CoA. (+)-7-Isojasmonic acid CoA + Acetyl-CoA <=> CoA + 3-Oxo-OPC4-CoA (R07899, EC 2.3.1.16). Catalysed by acetyl-CoA acyltransferase: fadA5_1, fadA5_2, pcaF, paaJ_2.
* Geranylgeranyl diphosphate <=> Prephytoene diphosphate. 2 Geranylgeranyl diphosphate <=> Diphosphate + Prephytoene diphosphate (R02065, EC 2.5.1.32). Catalysed by 15-cis-phytoene synthase: crtB (JYK04_06889), JYK04_07717.
* Prephytoene diphosphate <=> 15-cis-Phytoene. Prephytoene diphosphate <=> Diphosphate + 15-cis-Phytoene (R04218, EC 2.5.1.32). Catalysed by 15-cis-phytoene synthase: crtB, JYK04_07717.
* Acetyl-CoA <=> Acetoacetyl-CoA. 2 Acetyl-CoA <=> CoA + Acetoacetyl-CoA (R00238, EC 2.3.1.16, 2.3.1.9). Catalysed by acetyl-CoA C-acetyltransferase: JYK04_01252, fadA5_1, fadA5_2, thlA (JYK04_03652), JYK04_05777, fadA (JYK04_06852); acetyl-CoA acyltransferase: fadA5_1, fadA5_2, pcaF, paaJ_2.
* trans-Anhydromevalonate 5-phosphate <=> Isopentenyl phosphate. trans-Anhydromevalonate 5-phosphate <=> Isopentenyl phosphate + CO2 (R12895, EC 4.1.1.126). Catalysed by flavin prenyltransferase: ubiX (JYK04_04968).
* Chorismate <=> 2-Amino-2-deoxyisochorismate. 2-Amino-2-deoxyisochorismate + L-Glutamate <=> Chorismate + L-Glutamine (R08956, EC 2.6.1.86). Catalysed by 2-amino-4-deoxychorismate synthase: trpE_2 (JYK04_02801).
* 2-Phosphoglycolate <=> Glycolate. 2-Phosphoglycolate + H2O <=> Glycolate + Orthophosphate (R01334, EC 3.1.3.18). Catalysed by phosphoglycolate phosphatase: JYK04_03968.
* Glycolate + Oxygen <=> Glyoxylate + Hydrogen peroxide (R00475, EC 1.1.3.15). Catalysed by glycolate dehydrogenase FAD-linked subunit: JYK04_03517, JYK04_07099.
* Hydrogen peroxide <=> Oxygen. 2 Hydrogen peroxide <=> Oxygen + 2 H2O (R00009, EC 1.11.1.6). Catalysed by catalase: katE (JYK04_00851), bca_1 (JYK04_05572), bca_2 (JYK04_06641).
* Glyoxylate + L-Glutamate <=> 2-Oxoglutarate + Glycine. Glycine + 2-Oxoglutarate <=> Glyoxylate + L-Glutamate (R00372, EC 2.6.1.-). Catalysed by 2-aminoadipate transaminase: lysN_2 (JYK04_03828).
* Glycine <=> L-Serine. 5,10-Methylenetetrahydrofolate + Glycine + H2O <=> Tetrahydrofolate + L-Serine (R00945, EC 2.1.2.1). Catalysed by glycine hydroxymethyltransferase: glyA_1 (JYK04_01534), glyA_2 (JYK04_05225), glyA_3 (JYK04_05745), glyA2 (JYK04_05855).
* Glycine <=> Ammonia. Glycine + Tetrahydrofolate + NAD+ <=> 5,10-Methylenetetrahydrofolate + Ammonia + CO2 + NADH + H+ (R01221, EC 1.4.1.27). Catalysed by glycine cleavage system P protein (glycine dehydrogenase): gcvP (JYK04_01993); dihydrolipoyl dehydrogenase: pdhD (JYK04_02863), lpd (JYK04_06472); glycine cleavage system T protein (aminomethyltransferase): gcvT_2 (JYK04_05857); glycine cleavage system H protein: gcvH (JYK04_05856).
* Demethylmenaquinol <=> Menaquinol. Demethylmenaquinol + S-Adenosyl-L-methionine <=> Menaquinol + S-Adenosyl-L-homocysteine (R09736, EC 2.1.1.163). Catalysed by demethylmenaquinone methyltransferase / 2-methoxy-6-polyprenyl-1,4-benzoquinol methylase: menG_3 (JYK04_04993).
* 4-Hydroxybenzoate + all-trans-Polyprenyl diphosphate <=> 4-Hydroxy-3-polyprenylbenzoate. all-trans-Polyprenyl diphosphate + 4-Hydroxybenzoate <=> 4-Hydroxy-3-polyprenylbenzoate + Diphosphate (R05000, EC 2.5.1.39). Catalysed by 4-hydroxybenzoate polyprenyltransferase: plqA (JYK04_04965).
* 4-Hydroxy-3-polyprenylbenzoate <=> 2-Polyprenylphenol. 2-Polyprenylphenol + CO2 <=> 4-Hydroxy-3-polyprenylbenzoate (R04985, EC 4.1.1.98). Catalysed by 4-hydroxy-3-polyprenylbenzoate decarboxylase: ubiD (JYK04_04963); flavin prenyltransferase: ubiX.
* 2-Methoxy-6-all-trans-polyprenyl-1,4-benzoquinol <=> 5-Methoxy-2-methyl-3-(all-trans-polyprenyl)benzene-1,4-diol. S-Adenosyl-L-methionine + 2-Methoxy-6-all-trans-polyprenyl-1,4-benzoquinol <=> S-Adenosyl-L-homocysteine + 5-Methoxy-2-methyl-3-(all-trans-polyprenyl)benzene-1,4-diol (R09737, EC 2.1.1.201). Catalysed by demethylmenaquinone methyltransferase / 2-methoxy-6-polyprenyl-1,4-benzoquinol methylase: menG_3.
* Pretetramid <=> 6-Methylpretetramide. S-Adenosyl-L-methionine + Pretetramid <=> S-Adenosyl-L-homocysteine + 6-Methylpretetramide (R09189, EC 2.1.1.-). Catalysed by C-methyltransferase: mmcR_2 (JYK04_01871).
* 3,4-Dihydroxy-L-phenylalanine <=> 4,5-seco-Dopa. 3,4-Dihydroxy-L-phenylalanine + Oxygen <=> 4,5-seco-Dopa (R08836, EC 1.13.11.-). Catalysed by 4,5-DOPA dioxygenase extradiol: ygiD (JYK04_03798).
* D-Fructose 6-phosphate <=> D-Mannose 6-phosphate. D-Mannose 6-phosphate <=> D-Fructose 6-phosphate (R00772, EC 5.3.1.8). Catalysed by mannose-6-phosphate isomerase: manA (JYK04_03603).
* D-Mannose 6-phosphate <=> D-Mannose 1-phosphate (R01818, EC 5.4.2.8). Catalysed by phosphomannomutase: algC_1 (JYK04_01856), algC_2 (JYK04_03606), JYK04_05297; mannose-1-phosphate guanylyltransferase / phosphomannomutase: cugP_1 (JYK04_02003).
* D-Mannose 1-phosphate <=> GDP-mannose. GTP + D-Mannose 1-phosphate <=> Diphosphate + GDP-mannose (R00885, EC 2.7.7.13). Catalysed by mannose-1-phosphate guanylyltransferase: cugP_2 (JYK04_03625); mannose-1-phosphate guanylyltransferase / phosphomannomutase: cugP_1.
* Isopenicillin N <=> Penicillin N (R04147, EC 5.1.1.17). Catalysed by isopenicillin-N epimerase: cefD (JYK04_06931).
* Anthranilate <=> Anthraniloyl-CoA. ATP + Anthranilate + CoA <=> AMP + Diphosphate + Anthraniloyl-CoA (R00982, EC 6.2.1.32). Catalysed by 2-aminobenzoate-CoA ligase: bclA_1 (JYK04_01136), bclA_2 (JYK04_06353).
* Indoleglycerol phosphate <=> Indole. Indoleglycerol phosphate <=> Indole + D-Glyceraldehyde 3-phosphate (R02340, EC 4.2.1.20). Catalysed by tryptophan synthase alpha chain: trpA; tryptophan synthase beta chain: trpB.
* L-Methionine <=> S-Adenosyl-L-methionine. Orthophosphate + Diphosphate + S-Adenosyl-L-methionine <=> ATP + L-Methionine + H2O (R00177, EC 2.5.1.6). Catalysed by S-adenosylmethionine synthetase: metK (JYK04_02133).
* L-4-Hydroxyphenylglycine + L-Arginine + L-Serine <=> Nocardicin G. 5 ATP + 3 L-4-Hydroxyphenylglycine + L-Arginine + L-Serine + H2O <=> 5 AMP + 5 Diphosphate + Nocardicin G + L-4-Hydroxyphenylglycyl-L-arginine (R10880). Catalysed by MbtH protein: mbtH_1 (JYK04_00708), mbtH_2 (JYK04_01547), mbtH_3 (JYK04_04768), mbtH_4 (JYK04_06312), mbtH_5 (JYK04_07073).
* 2-Hydroxy-5-methyl-1-naphthoate <=> 2,7-Dihydroxy-5-methyl-1-naphthoate. 2-Hydroxy-5-methyl-1-naphthoate + 2 Reduced ferredoxin + 2 H+ + Oxygen <=> 2,7-Dihydroxy-5-methyl-1-naphthoate + 2 Oxidized ferredoxin + H2O (R10796, EC 1.14.15.31). Catalysed by 2-hydroxy-5-methyl-1-naphthoate 7-hydroxylase: ncsB3 (JYK04_06995).
* Fe-coproporphyrin III <=> Heme. Fe-coproporphyrin III + 2 Hydrogen peroxide <=> Heme + 2 CO2 + 4 H2O (R11522, EC 1.3.98.5). Catalysed by hydrogen peroxide-dependent heme synthase: JYK04_06426.
* L-Arogenate <=> L-Phenylalanine. L-Arogenate <=> L-Phenylalanine + H2O + CO2 (R00691, EC 4.2.1.51). Catalysed by prephenate dehydratase: pheA.
* O-Acetyl-L-serine + Hydrogen sulfide <=> L-Cysteine. O-Acetyl-L-serine + Hydrogen sulfide <=> L-Cysteine + Acetate (R00897, EC 2.5.1.47). Catalysed by cysteine synthase: sbnA (JYK04_01472).
* L-Lysine <=> Cadaverine. L-Lysine <=> Cadaverine + CO2 (R00462, EC 4.1.1.18). Catalysed by lysine decarboxylase: ddc_3 (JYK04_03395).
* Cadaverine => N-Hydroxycadaverine. Cadaverine + FADH2 + Oxygen <=> N-Hydroxycadaverine + FAD + H2O (R13598, EC 1.14.13.-). Catalysed by putrescine/cadaverine/1,3-diaminopropane N-hydroxylase: iucD_1 (JYK04_02653), iucD_2 (JYK04_03396).
* N-Hydroxycadaverine => N1-Hydroxy-N1-succinylcadaverine. N-Hydroxycadaverine + Succinyl-CoA <=> N1-Hydroxy-N1-succinylcadaverine + CoA (R13599, EC 2.3.1.-). Catalysed by hydroxycadaverine acyltransferase: iucB_1 (JYK04_03397).
* trans,trans-Farnesyl diphosphate <=> di-trans,poly-cis-Undecaprenyl diphosphate. trans,trans-Farnesyl diphosphate + 8 Isopentenyl diphosphate <=> di-trans,poly-cis-Undecaprenyl diphosphate + 8 Diphosphate (R06447, EC 2.5.1.31). Catalysed by undecaprenyl diphosphate synthase: JYK04_03169.
* trans,trans-Farnesyl diphosphate <=> (1E,4S,5E,7R)-Germacra-1(10),5-dien-11-ol. trans,trans-Farnesyl diphosphate + H2O <=> (1E,4S,5E,7R)-Germacra-1(10),5-dien-11-ol + Diphosphate (R07647, EC 4.2.3.22). Catalysed by germacradienol/geosmin synthase: cyc2 (JYK04_06546).
* (1E,4S,5E,7R)-Germacra-1(10),5-dien-11-ol <=> Geosmin. (1E,4S,5E,7R)-Germacra-1(10),5-dien-11-ol + H2O <=> Geosmin + Acetone (R09487, EC 4.1.99.16). Catalysed by germacradienol/geosmin synthase: cyc2.
* Acyl-carrier protein + Malonyl-CoA <=> Malonyl-[acyl-carrier protein]. Malonyl-CoA + Acyl-carrier protein <=> CoA + Malonyl-[acyl-carrier protein] (R01626, EC 2.3.1.39). Catalysed by [acyl-carrier-protein] S-malonyltransferase: fabD (JYK04_03089), JYK04_07272.
* Ultra-long-chain mono-unsaturated trans-2-enoyl-[acyl-carrier protein] <=> Ultra-long-chain mono-unsaturated acyl-[acyl-carrier protein]. Ultra-long-chain mono-unsaturated acyl-[acyl-carrier protein] + NAD+ <=> Ultra-long-chain mono-unsaturated trans-2-enoyl-[acyl-carrier protein] + NADH + H+ (R13269, EC 1.3.1.118). Catalysed by meromycolic acid enoyl-[acyl-carrier protein] reductase: inhA_2 (JYK04_02485).
* Ultra-long-chain di-unsaturated trans-2-enoyl-[acyl-carrier protein] <=> Ultra-long-chain di-unsaturated acyl-[acyl-carrier protein]. Ultra-long-chain di-unsaturated acyl-[acyl-carrier protein] + NAD+ <=> Ultra-long-chain di-unsaturated trans-2-enoyl-[acyl-carrier protein] + NADH + H+ (R13273, EC 1.3.1.118). Catalysed by meromycolic acid enoyl-[acyl-carrier protein] reductase: inhA_2.
* Propanoyl-CoA + Malonyl-CoA <=> 3,5,7,9,11,13,15,17,19-Nonaoxo-henicosanoyl-[acp]. Propanoyl-CoA + 9 Malonyl-CoA + Acyl-carrier protein <=> 3,5,7,9,11,13,15,17,19-Nonaoxo-henicosanoyl-[acp] + 9 CO2 + 9 CoA (R06644, EC 2.3.1.-). Catalysed by minimal PKS ketosynthase (KS/KS alpha): JYK04_04012; minimal PKS chain-length factor (CLF/KS beta): JYK04_04013; minimal PKS acyl carrier protein: JYK04_04602.
* 7,9,12-Decaketide intermediate 4 <=> 7,9,12-Decaketide intermediate 5. 7,9,12-Decaketide intermediate 4 + NADPH + H+ <=> 7,9,12-Decaketide intermediate 5 + NADP+ (R09264, EC 1.1.1.-). Catalysed by ketoreductase: actIII_3.
* Acetyl-CoA <=> Malonyl-CoA. ATP + Acetyl-CoA + HCO3- <=> ADP + Orthophosphate + Malonyl-CoA (R00742, EC 6.4.1.2). Catalysed by acetyl-CoA/propionyl-CoA/long-chain acyl-CoA carboxylase, biotin carboxylase, biotin carboxyl carrier protein: accC (JYK04_05302).
* Acetaldehyde <=> Acetate. Acetaldehyde + NAD+ + H2O <=> Acetate + NADH + H+ (R00710, EC 1.2.1.3). Catalysed by aldehyde dehydrogenase (NAD+): ald_1 (JYK04_01550), ald_2 (JYK04_02367), geoB (JYK04_03030), yfmT (JYK04_04802), aldA (JYK04_05284).
* Acetate <=> Acetyl-CoA. ATP + Acetate + CoA <=> AMP + Diphosphate + Acetyl-CoA (R00235, EC 6.2.1.1). Catalysed by acetyl-CoA synthetase: acsA_2 (JYK04_04742), acsA_3 (JYK04_06636).
* Propanoyl-CoA + Acetyl-CoA <=> 2-Methylacetoacetyl-CoA. Propanoyl-CoA + Acetyl-CoA <=> CoA + 2-Methylacetoacetyl-CoA (R00927, EC 2.3.1.16). Catalysed by acetyl-CoA acyltransferase: fadA5_1, fadA5_2, pcaF, paaJ_2.
* cis-beta-D-Glucosyl-2-hydroxycinnamate <=> cis-2-Hydroxycinnamate. cis-beta-D-Glucosyl-2-hydroxycinnamate + H2O <=> cis-2-Hydroxycinnamate + D-Glucose (R04998, EC 3.2.1.21). Catalysed by beta-glucosidase: JYK04_01951, bglB (JYK04_03095), JYK04_05668; beta-glucosidase: JYK04_03413.
* Acetaldehyde <=> Acetate. Acetaldehyde + NADP+ + H2O <=> Acetate + NADPH + H+ (R00711, EC 1.2.1.-). Catalysed by aldehyde dehydrogenase: thcA (JYK04_01592).
* Malonyl-CoA <=> Dodecanoyl-[acyl-carrier protein]. Malonyl-CoA + Acetyl-CoA <=> Dodecanoyl-[acyl-carrier protein] (R11671). Catalysed by 3-oxoacyl-[acyl-carrier protein] reductase: novJ (JYK04_01971), fabG_5 (JYK04_02363), fabG1 (JYK04_02486), fabG_6 (JYK04_02510), fabG_8 (JYK04_03267), fabG_10 (JYK04_06157), bdcA (JYK04_06667), pldh-t (JYK04_07222); [acyl-carrier-protein] S-malonyltransferase: fabD, JYK04_07272.
* 7,9,12-Decaketide intermediate 3 <=> UWM6 (R09340). Catalysed by cyclase: tcmI_2 (JYK04_04005), tcmI_3 (JYK04_04011).
* L-Aspartate <=> Oxaloacetate. L-Aspartate + 2-Oxoglutarate <=> Oxaloacetate + L-Glutamate (R00355, EC 2.6.1.1). Catalysed by aspartate aminotransferase: aspB; aspartate aminotransferase: aspC_1.
* Phosphoenolpyruvate + Glycerone <=> Pyruvate + Glycerone phosphate (R01012, EC 2.7.1.121). Catalysed by phosphoenolpyruvate---glycerone phosphotransferase subunit DhaK: dhaK (JYK04_01429).
* Glycerone phosphate <=> sn-Glycerol 1-phosphate. sn-Glycerol 1-phosphate + NAD+ <=> Glycerone phosphate + NADH + H+ (R05679, EC 1.1.1.261). Catalysed by glycerol-1-phosphate dehydrogenase [NAD(P)+]: egsA (JYK04_06883).
* Glycerone phosphate <=> sn-Glycerol 1-phosphate. sn-Glycerol 1-phosphate + NADP+ <=> Glycerone phosphate + NADPH + H+ (R05680, EC 1.1.1.261). Catalysed by glycerol-1-phosphate dehydrogenase [NAD(P)+]: egsA.
* Pyruvate <=> Phosphoenolpyruvate. ATP + Pyruvate <=> ADP + Phosphoenolpyruvate (R00200, EC 2.7.1.40). Catalysed by pyruvate kinase: pyk_1 (JYK04_02649), pyk_2 (JYK04_05805).
* Pyruvate <=> Acetyl-CoA. Pyruvate + CoA + NAD+ <=> Acetyl-CoA + CO2 + NADH + H+ (R00209, EC 1.2.1.104). Catalysed by pyruvate dehydrogenase E1 component: aceE_1 (JYK04_02866), aceE_2 (JYK04_03078); dihydrolipoyl dehydrogenase: pdhD, lpd; pyruvate dehydrogenase E2 component (dihydrolipoyllysine-residue acetyltransferase): dlaT (JYK04_02864).
* Pyruvate <=> Acetyl-CoA. 2 Reduced ferredoxin + Acetyl-CoA + CO2 + 2 H+ <=> 2 Oxidized ferredoxin + Pyruvate + CoA (R01196, EC 1.2.7.11). Catalysed by 2-oxoglutarate/2-oxoacid ferredoxin oxidoreductase subunit alpha: korA (JYK04_05036); 2-oxoglutarate/2-oxoacid ferredoxin oxidoreductase subunit beta: korB (JYK04_05035).
* Oxaloacetate <=> Phosphoenolpyruvate. GTP + Oxaloacetate <=> GDP + Phosphoenolpyruvate + CO2 (R00431, EC 4.1.1.32). Catalysed by phosphoenolpyruvate carboxykinase (GTP): pckG (JYK04_05343).
* Oxaloacetate <=> Phosphoenolpyruvate. ITP + Oxaloacetate <=> IDP + Phosphoenolpyruvate + CO2 (R00726, EC 4.1.1.32). Catalysed by phosphoenolpyruvate carboxykinase (GTP): pckG.
* 4-Coumarate <=> 4-Hydroxystyrene. 4-Coumarate <=> 4-Hydroxystyrene + CO2 (R02952, EC 4.1.1.102). Catalysed by flavin prenyltransferase: ubiX.
* Sinapyl alcohol <=> Syringyl lignin (R03919, EC 1.11.1.21). Catalysed by catalase-peroxidase: katG (JYK04_08003).
* Dopamine <=> 3,4-Dihydroxyphenylacetaldehyde. Dopamine + H2O + Oxygen <=> 3,4-Dihydroxyphenylacetaldehyde + Ammonia + Hydrogen peroxide (R04300, EC 1.4.3.4). Catalysed by monoamine oxidase: rebO (JYK04_06974).
* L-Tyrosine <=> 3,4-Dihydroxy-L-phenylalanine. L-Tyrosine + Oxygen <=> 3,4-Dihydroxy-L-phenylalanine + H2O (R00731, EC 1.14.18.1). Catalysed by tyrosinase: melC2_2 (JYK04_07745), melC2_3 (JYK04_07760).
* L-Tyrosine <=> 3-(4-Hydroxyphenyl)pyruvate. L-Tyrosine + 2-Oxoglutarate <=> 3-(4-Hydroxyphenyl)pyruvate + L-Glutamate (R00734, EC 2.6.1.1, 2.6.1.9). Catalysed by aspartate aminotransferase: aspB; aspartate aminotransferase: aspC_1; histidinol-phosphate aminotransferase: JYK04_02531, hisC, pat_3, pat_5.
* Tyramine <=> Dopamine. Tyramine + Oxygen + NADH + H+ <=> Dopamine + NAD+ + H2O (R02383, EC 1.14.18.1). Catalysed by tyrosinase: melC2_2, melC2_3.
* Coniferyl alcohol <=> Guaiacyl lignin (R02596, EC 1.11.1.21). Catalysed by catalase-peroxidase: katG.
* 4-Coumaryl alcohol <=> p-Hydroxyphenyl lignin (R04007, EC 1.11.1.21). Catalysed by catalase-peroxidase: katG.
* Isopentenyl diphosphate + Geranyl diphosphate <=> 2-cis,6-trans-Farnesyl diphosphate. Geranyl diphosphate + Isopentenyl diphosphate <=> 2-cis,6-trans-Farnesyl diphosphate + Diphosphate (R08528, EC 2.5.1.68). Catalysed by short-chain Z-isoprenyl diphosphate synthase: JYK04_05394.
* Dimethylallyl diphosphate <=> tRNA containing 6-isopentenyladenosine. Dimethylallyl diphosphate + tRNA adenine <=> Diphosphate + tRNA containing 6-isopentenyladenosine (R01122, EC 2.5.1.75). Catalysed by tRNA dimethylallyltransferase: miaA (JYK04_06195).
* Dimethylallyl diphosphate <=> 1-Hydroxy-2-methyl-2-butenyl 4-diphosphate. Dimethylallyl diphosphate + 2 Oxidized ferredoxin + H2O <=> 1-Hydroxy-2-methyl-2-butenyl 4-diphosphate + 2 Reduced ferredoxin + 2 H+ (R08210, EC 1.17.7.4). Catalysed by 4-hydroxy-3-methylbut-2-en-1-yl diphosphate reductase: ispH2.
* Chorismate <=> 3-[(1-Carboxyvinyl)oxy]benzoate. Chorismate <=> 3-[(1-Carboxyvinyl)oxy]benzoate + H2O (R10666, EC 4.2.1.151). Catalysed by chorismate dehydratase: mqnA (JYK04_04987).
* 3-[(1-Carboxyvinyl)oxy]benzoate <=> 6-Amino-6-deoxyfutalosine. S-Adenosyl-L-methionine + 3-[(1-Carboxyvinyl)oxy]benzoate + H2O <=> 6-Amino-6-deoxyfutalosine + L-Methionine + HCO3- (R10667, EC 2.5.1.120). Catalysed by aminodeoxyfutalosine synthase: mqnE (JYK04_04971).
* Dehypoxanthine futalosine <=> Cyclic dehypoxanthine futalosine. Dehypoxanthine futalosine + S-Adenosyl-L-methionine <=> Cyclic dehypoxanthine futalosine + 5'-Deoxyadenosine + L-Methionine (R08588, EC 1.21.98.1). Catalysed by cyclic dehypoxanthinyl futalosine synthase: mqnC (JYK04_04989).
* Cyclic dehypoxanthine futalosine <=> 1,4-Dihydroxy-6-naphthoate. Cyclic dehypoxanthine futalosine <=> 1,4-Dihydroxy-6-naphthoate + Glycerone (R08589, EC 4.1.99.29). Catalysed by 5,8-dihydroxy-2-naphthoate synthase: mqnD (JYK04_03965).
* Menaquinone <=> Menaquinol. Menaquinone + H+ + NADH <=> Menaquinol + NAD+ (R02964, EC 1.6.5.2). Catalysed by NAD(P)H dehydrogenase (quinone): kefF (JYK04_07460); NAD(P)H dehydrogenase (quinone): fldP (JYK04_05979); NAD(P)H dehydrogenase (quinone): qorB_1 (JYK04_04795), qorB_2 (JYK04_07781).
* 6-Amino-6-deoxyfutalosine <=> Futalosine. 6-Amino-6-deoxyfutalosine + H2O <=> Futalosine + Ammonia (R10695, EC 3.5.4.40). Catalysed by aminodeoxyfutalosine deaminase: add2 (JYK04_06085).
* Futalosine <=> Dehypoxanthine futalosine. Futalosine + H2O <=> Dehypoxanthine futalosine + Hypoxanthine (R08587, EC 3.2.2.26). Catalysed by futalosine hydrolase: mqnB (JYK04_03964).
* 2,3-Dihydroxybenzoate <=> Enterochelin. 6 ATP + 3 2,3-Dihydroxybenzoate + 3 L-Serine <=> Enterochelin + 6 AMP + 6 Diphosphate (R07644, EC 6.3.2.14). Catalysed by enterobactin synthetase component D / holo-[acyl-carrier protein] synthase: npt (JYK04_07279); 2,3-dihydroxybenzoate---[aryl-carrier protein] ligase: dhbE (JYK04_07807).
* Phylloquinol <=> Phylloquinone. Phylloquinone + NADH + H+ <=> Phylloquinol + NAD+ (R03816, EC 1.6.5.2). Catalysed by NAD(P)H dehydrogenase (quinone): kefF; NAD(P)H dehydrogenase (quinone): fldP; NAD(P)H dehydrogenase (quinone): qorB_1, qorB_2.
* L-Valine <=> 3-Methyl-2-oxobutanoic acid. L-Valine + Pyruvate <=> 3-Methyl-2-oxobutanoic acid + L-Alanine (R01215, EC 2.6.1.66). Catalysed by alanine-synthesizing transaminase: alaA (JYK04_05351).
* L-Valine <=> 3-Methyl-2-oxobutanoic acid. L-Valine + H2O + NAD+ <=> 3-Methyl-2-oxobutanoic acid + Ammonia + NADH + H+ (R01434, EC 1.4.1.23). Catalysed by valine dehydrogenase (NAD+): vdh (JYK04_04218).
* 2-Oxoglutarate <=> Succinyl-CoA. 2 Reduced ferredoxin + Succinyl-CoA + CO2 + 2 H+ <=> 2 Oxidized ferredoxin + 2-Oxoglutarate + CoA (R01197, EC 1.2.7.11, 1.2.7.3). Catalysed by 2-oxoglutarate/2-oxoacid ferredoxin oxidoreductase subunit alpha: korA; 2-oxoglutarate/2-oxoacid ferredoxin oxidoreductase subunit beta: korB.
* 2-Oxoglutarate <=> Succinyl-CoA. 2-Oxoglutarate + CoA + NAD+ <=> Succinyl-CoA + CO2 + NADH + H+ (R08549, EC 1.2.1.105). Catalysed by dihydrolipoyl dehydrogenase: pdhD, lpd; multifunctional 2-oxoglutarate metabolism enzyme: kgd (JYK04_05665).
* L-Glutamate <=> 2-Oxoglutarate. 2 L-Glutamate + NADP+ <=> L-Glutamine + 2-Oxoglutarate + NADPH + H+ (R00114, EC 1.4.1.13). Catalysed by glutamate synthase (NADPH) large chain: gltB (JYK04_02705); glutamate synthase (NADPH) small chain: gltD_1 (JYK04_00479), gltD_2 (JYK04_02704).
* L-Glutamate <=> L-Glutamyl 5-phosphate. ATP + L-Glutamate <=> ADP + L-Glutamyl 5-phosphate (R00239, EC 2.7.2.11). Catalysed by glutamate 5-kinase: proB (JYK04_03221).
* L-Glutamate <=> N-Acetyl-L-glutamate. Acetyl-CoA + L-Glutamate <=> CoA + N-Acetyl-L-glutamate (R00259, EC 2.3.1.1). Catalysed by amino-acid N-acetyltransferase: argA_2 (JYK04_04856); glutamate N-acetyltransferase / amino-acid N-acetyltransferase: argJ (JYK04_02243); N-acetylglutamate synthase: rimI_4 (JYK04_05487).
* N-Acetyl-L-glutamate <=> N-Acetyl-L-glutamate 5-phosphate. ATP + N-Acetyl-L-glutamate <=> ADP + N-Acetyl-L-glutamate 5-phosphate (R02649, EC 2.7.2.8). Catalysed by acetylglutamate kinase: argB_1 (JYK04_00705), argB_2 (JYK04_02242).
* L-Glutamate + L-Aspartate 4-semialdehyde <=> 2-Oxoglutarate + L-2,4-Diaminobutanoate (R06977, EC 2.6.1.76). Catalysed by diaminobutyrate-2-oxoglutarate transaminase: dat_2 (JYK04_06202).
* Links L-2,4-Diaminobutanoate and 1,3-Diaminopropane. L-2,4-Diaminobutanoate <=> 1,3-Diaminopropane + CO2 (R07650, EC 4.1.1.86). Catalysed by L-2,4-diaminobutyrate decarboxylase: ddc_1 (JYK04_02654), ddc_3.
* Uroporphyrinogen I <=> Coproporphyrinogen I. Uroporphyrinogen I <=> Coproporphyrinogen I + 4 CO2 (R04972, EC 4.1.1.37). Catalysed by uroporphyrinogen decarboxylase: hemE.
* Coproporphyrinogen III <=> Coproporphyrin III. Coproporphyrinogen III + 3 Oxygen <=> Coproporphyrin III + 3 Hydrogen peroxide (R04178, EC 1.3.3.15). Catalysed by protoporphyrinogen/coproporphyrinogen III oxidase: hemY.
* Protoporphyrin <=> Magnesium protoporphyrin. ATP + Protoporphyrin + Magnesium cation + H2O <=> ADP + Orthophosphate + Magnesium protoporphyrin + 2 H+ (R03877, EC 6.6.1.1). Catalysed by magnesium chelatase subunit D: JYK04_02527.
* Heme <=> Heme O. Heme + H2O + trans,trans-Farnesyl diphosphate <=> Heme O + Diphosphate (R07411, EC 2.5.1.141). Catalysed by heme o synthase: ctaB (JYK04_02574).
* Heme O <=> Heme A. Heme O + H2O + 2 Acceptor <=> Heme A + 2 Reduced acceptor (R07412, EC 1.17.99.9). Catalysed by heme a synthase: ctaA_1 (JYK04_01696), ctaA_2 (JYK04_02571).
* Heme <=> Biliverdin. Heme + 6 Reduced ferredoxin + 3 Oxygen + 6 H+ <=> Biliverdin + Fe2+ + CO + 6 Oxidized ferredoxin + 3 H2O (R11579, EC 1.14.15.20). Catalysed by heme oxygenase (biliverdin-producing, ferredoxin): hmuO (JYK04_02964).
* 3-Phospho-D-glycerate <=> 3-Phospho-D-glyceroyl phosphate. ATP + 3-Phospho-D-glycerate <=> ADP + 3-Phospho-D-glyceroyl phosphate (R01512, EC 2.7.2.3). Catalysed by phosphoglycerate kinase: pgk (JYK04_02584).
* 3-Phospho-D-glycerate <=> 3-Phosphonooxypyruvate. 3-Phospho-D-glycerate + NAD+ <=> 3-Phosphonooxypyruvate + NADH + H+ (R01513, EC 1.1.1.95). Catalysed by D-3-phosphoglycerate dehydrogenase / 2-oxoglutarate reductase: serA (JYK04_05908).
* L-Serine <=> Pyruvate. L-Serine <=> Pyruvate + Ammonia (R00220, EC 4.3.1.17, 4.3.1.19). Catalysed by L-serine dehydratase: sdaA (JYK04_05854); threonine dehydratase: tdcB_1 (JYK04_05328), tdcB_2 (JYK04_07002), thadh (JYK04_07529).
* L-Serine <=> O-Phospho-L-serine. O-Phospho-L-serine + H2O <=> L-Serine + Orthophosphate (R00582, EC 3.1.3.3). Catalysed by phosphoserine phosphatase: JYK04_02478, JYK04_04359.
* O-Phospho-L-serine <=> 3-Phosphonooxypyruvate. O-Phospho-L-serine + 2-Oxoglutarate <=> 3-Phosphonooxypyruvate + L-Glutamate (R04173, EC 2.6.1.52). Catalysed by phosphoserine aminotransferase: serC (JYK04_03946).
* L-Serine <=> L-Cysteine. L-Serine + Hydrogen sulfide <=> L-Cysteine + H2O (R00891, EC 4.2.1.22). Catalysed by cystathionine beta-synthase: cbs (JYK04_03650).
* L-Serine <=> L-Cystathionine. L-Serine + L-Homocysteine <=> L-Cystathionine + H2O (R01290, EC 4.2.1.22). Catalysed by cystathionine beta-synthase: cbs.
* L-Cystathionine <=> L-Cysteine. L-Cystathionine + H2O <=> L-Cysteine + Ammonia + 2-Oxobutanoate (R01001, EC 4.4.1.1). Catalysed by cystathionine gamma-lyase: metC (JYK04_04355).
* L-Homocysteine <=> L-Methionine. 5-Methyltetrahydrofolate + L-Homocysteine <=> Tetrahydrofolate + L-Methionine (R00946, EC 2.1.1.13). Catalysed by 5-methyltetrahydrofolate--homocysteine methyltransferase: metH (JYK04_02312).
* 2-(2'-Methylthio)ethylmalic acid <=> 3-(2'-Methylthio)ethylmalic acid (R08620, EC 4.2.1.170). Catalysed by 3-isopropylmalate/(R)-2-methylmalate dehydratase large subunit: leuC.
* 2-Oxo-5-methylthiopentanoic acid <=> Homomethionine. 2-Oxo-5-methylthiopentanoic acid + L-Amino acid <=> Homomethionine + 2-Oxo acid (R08622, EC 2.6.1.-). Catalysed by branched-chain amino acid aminotransferase: dat_1, ilvE.
* L-Homocysteine <=> L-Methionine. 5-Methyltetrahydropteroyltri-L-glutamate + L-Homocysteine <=> Tetrahydropteroyltri-L-glutamate + L-Methionine (R04405, EC 2.1.1.14). Catalysed by 5-methyltetrahydropteroyltriglutamate--homocysteine methyltransferase: metE (JYK04_01866).
* L-Homocysteine <=> L-Methionine. S-Methyl-L-methionine + L-Homocysteine <=> 2 L-Methionine (R11063, EC 2.1.1.10). Catalysed by homocysteine S-methyltransferase: mmuM (JYK04_06339).
* D-Glycerate <=> 2-Phospho-D-glycerate. D-Glycerate + ATP <=> 2-Phospho-D-glycerate + ADP (R08572, EC 2.7.1.165). Catalysed by glycerate 2-kinase: garK (JYK04_06735).
* 2-Phospho-D-glycerate <=> Phosphoenolpyruvate. 2-Phospho-D-glycerate <=> Phosphoenolpyruvate + H2O (R00658, EC 4.2.1.11). Catalysed by enolase 1/2/3: eno (JYK04_03666).
* 2-Phospho-D-glycerate <=> 3-Phospho-D-glycerate (R01518, EC 5.4.2.11). Catalysed by 2,3-bisphosphoglycerate-dependent phosphoglycerate mutase: gpmA (JYK04_04087).
* Ammonia <=> L-Glutamine. L-Glutamine + H2O <=> L-Glutamate + Ammonia (R00256, EC 3.5.1.2, 6.3.5.5). Catalysed by glutaminase: glsA (JYK04_04994); carbamoyl-phosphate synthase large subunit: carB; carbamoyl-phosphate synthase small subunit: carA; phosphoribosylformylglycinamidine synthase subunit PurQ / glutaminase: purQ (JYK04_04227).
* L-Proline <=> (S)-1-Pyrroline-5-carboxylate. L-Proline + NAD+ <=> (S)-1-Pyrroline-5-carboxylate + NADH + H+ (R01248, EC 1.5.1.2). Catalysed by pyrroline-5-carboxylate reductase: proC_3 (JYK04_04885).
* L-Proline <=> (S)-1-Pyrroline-5-carboxylate. L-Proline + NADP+ <=> (S)-1-Pyrroline-5-carboxylate + NADPH + H+ (R01251, EC 1.5.1.2). Catalysed by pyrroline-5-carboxylate reductase: proC_3.
* L-Proline <=> (S)-1-Pyrroline-5-carboxylate. L-Proline + Quinone <=> (S)-1-Pyrroline-5-carboxylate + Hydroquinone (R01253, EC 1.5.5.2). Catalysed by proline dehydrogenase: fadM (JYK04_05913).
* ATP + Glycerol <=> ADP + sn-Glycerol 3-phosphate (R00847, EC 2.7.1.30). Catalysed by glycerol kinase: glpK_1 (JYK04_02315).
* Links sn-Glycerol 3-phosphate and Glycerol. sn-Glycerol 3-phosphate + H2O <=> Glycerol + Orthophosphate (R00841, EC 3.1.3.21). Catalysed by glycerol-1-phosphatase: JYK04_02454.
* Links D-Glyceraldehyde and D-Glycerate. D-Glyceraldehyde + NAD+ + H2O <=> D-Glycerate + NADH + H+ (R01752, EC 1.2.1.3). Catalysed by aldehyde dehydrogenase (NAD+): ald_1, ald_2, geoB, yfmT, aldA.
* CDP-diacylglycerol <=> Phosphatidylserine. CDP-diacylglycerol + L-Serine <=> CMP + Phosphatidylserine (R01800, EC 2.7.8.8). Catalysed by CDP-diacylglycerol---serine O-phosphatidyltransferase: JYK04_06744.
* Phosphatidylserine <=> Phosphatidylethanolamine. Phosphatidylserine <=> Phosphatidylethanolamine + CO2 (R02055, EC 4.1.1.65). Catalysed by phosphatidylserine decarboxylase: psd (JYK04_06745).
* Phosphatidate <=> CDP-diacylglycerol. CTP + Phosphatidate <=> Diphosphate + CDP-diacylglycerol (R01799, EC 2.7.7.41). Catalysed by phosphatidate cytidylyltransferase: cdsA (JYK04_06063).
* Phosphatidate <=> 1-Acyl-sn-glycerol 3-phosphate. Phosphatidate + CoA <=> 1-Acyl-sn-glycerol 3-phosphate + Acyl-CoA (R02241, EC 2.3.1.51). Catalysed by 1-acyl-sn-glycerol-3-phosphate acyltransferase: plsC_2 (JYK04_01903), plsC_3 (JYK04_02229), plsC_4 (JYK04_02421), plsC_5 (JYK04_02807).
* Phosphatidylcholine <=> 1,2-Diacyl-sn-glycerol. Phosphatidylcholine + H2O <=> 1,2-Diacyl-sn-glycerol + Choline phosphate (R01312, EC 3.1.4.3). Catalysed by phospholipase C: plcN_1 (JYK04_02918), plcB (JYK04_03755), plcN_2 (JYK04_05919), plcN_3 (JYK04_06460).
* 1,2-Diacyl-sn-glycerol <=> Phosphatidate. ATP + 1,2-Diacyl-sn-glycerol <=> ADP + Phosphatidate (R02240, EC 2.7.1.107). Catalysed by diacylglycerol kinase (ATP): dagK_1 (JYK04_02285).
* Links Triacylglycerol and 1,2-Diacyl-sn-glycerol. Triacylglycerol + CoA <=> 1,2-Diacyl-sn-glycerol + Acyl-CoA (R02251, EC 2.3.1.20). Catalysed by wax synthase / diacylglycerol O-acyltransferase: tgs1 (JYK04_01520).
* Phosphatidylethanolamine <=> 1,2-Diacyl-sn-glycerol. Phosphatidylethanolamine + H2O <=> 1,2-Diacyl-sn-glycerol + Ethanolamine phosphate (R02052, EC 3.1.4.3). Catalysed by phospholipase C: plcN_1, plcB, plcN_2, plcN_3.
* ADP <=> ATP. ATP + NDP <=> ADP + Nucleoside triphosphate (R00331, EC 2.7.4.6). Catalysed by nucleoside-diphosphate kinase: ndkA (JYK04_03241).
* L-Ornithine <=> L-Glutamate 5-semialdehyde. L-Ornithine + 2-Oxoglutarate <=> L-Glutamate 5-semialdehyde + L-Glutamate (R00667, EC 2.6.1.13). Catalysed by ornithine--oxo-acid transaminase: rocD (JYK04_05224), pigE_1 (JYK04_06896).
* L-Glutamate 5-semialdehyde <=> L-Glutamyl 5-phosphate. L-Glutamate 5-semialdehyde + Orthophosphate + NADP+ <=> L-Glutamyl 5-phosphate + NADPH + H+ (R03313, EC 1.2.1.41). Catalysed by glutamate-5-semialdehyde dehydrogenase: proA (JYK04_03219).

This pathway is Biosynthesis of secondary metabolites - Streptomyces nojiriensis.
KEGG pathway snf01110
